# Cardiolipin Biosynthesis CL(22:6(4Z,7Z,10Z,13Z,16Z,19Z)/18:4(6Z,9Z,12Z,15Z)/14:0/20:3(11Z,14Z,17Z)) (SMP0245030)

Organism: Homo sapiens
Category: Metabolite Pathway / Metabolic

## Description
Cardiolipin (CL) is an important component of the inner mitochondrial membrane where it constitutes about 20% of the total lipid composition. It is essential for the optimal function of numerous enzymes that are involved in mitochondrial energy metabolism (Wikipedia). Cardiolipin biosynthesis occurs mainly in the mitochondria, but there also exists an alternative synthesis route for CDP-diacylglycerol that takes place in the endoplasmic reticulum. This second route may supplement this pathway. All membrane-localized enzymes are coloured dark green in the image. First, dihydroxyacetone phosphate (or glycerone phosphate) from glycolysis is used by the cytosolic enzyme glycerol-3-phosphate dehydrogenase [NAD(+)] to synthesize sn-glycerol 3-phosphate. Second, the mitochondrial outer membrane enzyme glycerol-3-phosphate acyltransferase esterifies an acyl-group to the sn-1 position of sn-glycerol 3-phosphate to form 1-acyl-sn-glycerol 3-phosphate (lysophosphatidic acid or LPA). Third, the enzyme 1-acyl-sn-glycerol-3-phosphate acyltransferase converts LPA into phosphatidic acid (PA or 1,2-diacyl-sn-glycerol 3-phosphate) by esterifying an acyl-group to the sn-2 position of the glycerol backbone. PA is then transferred to the inner mitochondrial membrane to continue cardiolipin synthesis. Fourth, magnesium-dependent phosphatidate cytidylyltransferase catalyzes the conversion of PA into CDP-diacylglycerol. Fifth, CDP-diacylglycerol--glycerol-3-phosphate 3-phosphatidyltransferase synthesizes phosphatidylglycerophosphate (PGP). Sixth, phosphatidylglycerophosphatase and protein-tyrosine phosphatase dephosphorylates PGP to form phosphatidylglycerol (PG). Last, cardiolipin synthase catalyzes the synthesis of cardiolipin by transferring a phosphatidyl group from a second CDP-diacylglycerol to PG. It requires a divalent metal cation cofactor.

## Proteins
Glycerol-3-phosphate dehydrogenase [NAD(+)], cytoplasmic (GPD1, P21695); 1-Acyl-sn-glycerol-3-phosphate acyltransferase epsilon (AGPAT5, Q9NUQ2); Phosphatidate cytidylyltransferase 2 (CDS2, O95674); CDP-diacylglycerol--glycerol-3-phosphate 3-phosphatidyltransferase, mitochondrial (PGS1, Q32NB8); Phosphatidylglycerophosphatase and protein-tyrosine phosphatase 1 (PTPMT1, Q8WUK0); Cardiolipin synthase (CRLS1, Q9UJA2); Glycerol-3-phosphate acyltransferase

## Genes in the diagram
GPAM

## Metabolites
Coenzyme A; Cytidine monophosphate; Cytidine triphosphate; Dihydroxyacetone phosphate; Docosahexaenoyl-CoA; Glycerol 3-phosphate; Hydrogen Ion; LysoPA(22:6(4Z,7Z,10Z,13Z,16Z,19Z)/0:0); NAD; NADH; PA(22:6(4Z,7Z,10Z,13Z,16Z,19Z)/18:4(6Z,9Z,12Z,15Z)); PG(16:0/16:0); Phosphate; Pyrophosphate; Stearidonoyl-CoA; Water

## Reactions among these elements
1. Dihydroxyacetone phosphate + NADH => Glycerol 3-phosphate + NAD; catalyst: Glycerol-3-phosphate dehydrogenase [NAD(+)], cytoplasmic (GPD1)
2. Docosahexaenoyl-CoA + Glycerol 3-phosphate => Coenzyme A + LysoPA(22:6(4Z,7Z,10Z,13Z,16Z,19Z)/0:0); catalyst: Glycerol-3-phosphate acyltransferase (GPAM)

## References
PMID 16678169, PMID 21173190, PMID 22409430, PMID 16460752, PMID 24549054, PMID 7772607, PMID 14702039, PMID 17974005